output (mishakula-group/BioEMMA_article): D-galactose detoxification
Organism: an organism or community that the file does not name
7 reactions and 4 genes.

1. UDPglucose 4-epimerase (rxn00214_c0), EC 5.1.3.2
   UDP-glucose <=> UDP-galactose  (cytosol)
   Genes: GJPNBCKF_00644
   MetaNetX MNXR105057

2. UTP:alpha-D-galactose-1-phosphate uridylyltransferase (rxn00355_c0), EC 2.7.7.64, 2.7.7.10
   UTP + D-Galactose 1-phosphate <=> PPi + UDP-galactose  (cytosol)
   Genes: GJPNBCKF_01514 or GJPNBCKF_03312
   KEGG R00502; MetaNetX MNXR100014

3. UDP-N-acetyl-D-glucosamine 4-epimerase (rxn00295_c0), EC 5.1.3.2
   UDP-N-acetylglucosamine <=> UDP-N-acetyl-D-galactosamine  (cytosol)
   Genes: GJPNBCKF_00644
   KEGG R00418; MetaNetX MNXR105027

4. ATP:D-galactose 1-phosphotransferase (rxn00808_c0), EC 2.7.1.6
   ATP + Galactose => H+ + ADP + D-Galactose 1-phosphate  (cytosol)
   Genes: GJPNBCKF_00646
   KEGG R01092; MetaNetX MNXR99985

5. dTDPglucose 4-epimerase (rxn02138_c0), EC 5.1.3.2
   dTDPglucose <=> dTDP-galactose  (cytosol)
   Genes: GJPNBCKF_00644
   KEGG R02984; MetaNetX MNXR107867

6. ATP:D-galactose 1-phosphotransferase (rxn15120_c0), EC 2.7.1.6
   ATP + beta D-Galactose => H+ + ADP + D-Galactose 1-phosphate  (cytosol)
   Genes: GJPNBCKF_00646

7. ATP:D-galactose 1-phosphotransferase (rxn15121_c0), EC 2.7.1.6
   ATP + alpha-D-Galactose => H+ + ADP + D-Galactose 1-phosphate  (cytosol)
   Genes: GJPNBCKF_00646

Genes: GJPNBCKF_00644, GJPNBCKF_01514, GJPNBCKF_03312, GJPNBCKF_00646